Porphyrin metabolism - Flavobacterium sp. CFS9
KEGG pathway flq00860
Organism: Flavobacterium sp. CFS9 (Prokaryotes > Bacteria > Bacteroidota > Flavobacterium)
Genes are placed on KEGG's reference pathway by orthology. The organism may not use every step.
Only part of this genome's gene assignments is listed here.
Class: Metabolism > Metabolism of cofactors and vitamins

[Heme biosynthesis, plants and bacteria, glutamate => heme (module M00121, partly present)]
Step 1: L-Glutamate => L-Glutamyl-tRNA(Glu). tRNA(Glu) + L-Glutamate + ATP <=> L-Glutamyl-tRNA(Glu) + Diphosphate + AMP (R05578, EC 6.1.1.17). Catalysed by glutamyl-tRNA synthetase: gltX (CFS9_15900).
Step 2: L-Glutamyl-tRNA(Glu) => (S)-4-Amino-5-oxopentanoate. L-Glutamyl-tRNA(Glu) + NADPH + H+ <=> (S)-4-Amino-5-oxopentanoate + tRNA(Glu) + NADP+ (R04109, EC 1.2.1.70). Catalysed by glutamyl-tRNA reductase: hemA (CFS9_15280).
Step 3: (S)-4-Amino-5-oxopentanoate => 5-Aminolevulinate. Reaction R02272.
Step 4: 5-Aminolevulinate => Porphobilinogen. 2 5-Aminolevulinate <=> Porphobilinogen + 2 H2O (R00036, EC 4.2.1.24). Catalysed by porphobilinogen synthase: hemB (CFS9_15420).
Step 5: Porphobilinogen => Hydroxymethylbilane. 4 Porphobilinogen + H2O <=> Hydroxymethylbilane + 4 Ammonia (R00084, EC 2.5.1.61). Catalysed by hydroxymethylbilane synthase: hemC (CFS9_15300).
Step 6: Hydroxymethylbilane => Uroporphyrinogen III. Reaction R03165.
Step 7: Uroporphyrinogen III => Coproporphyrinogen III. Uroporphyrinogen III <=> Coproporphyrinogen III + 4 CO2 (R03197, EC 4.1.1.37). Catalysed by uroporphyrinogen decarboxylase: hemE (CFS9_15320).
Step 8: Coproporphyrinogen III => Protoporphyrinogen IX. Coproporphyrinogen III + Oxygen <=> Protoporphyrinogen IX + 2 CO2 + 2 H2O (R03220, EC 1.3.3.3). Catalysed by coproporphyrinogen III oxidase: hemF (CFS9_15350). Alternatively: Coproporphyrinogen III + 2 S-Adenosyl-L-methionine <=> Protoporphyrinogen IX + 2 CO2 + 2 L-Methionine + 2 5'-Deoxyadenosine (R06895, EC 1.3.98.3). Catalysed by oxygen-independent coproporphyrinogen III oxidase: hemN (CFS9_31340).
Step 9: Protoporphyrinogen IX => Protoporphyrin. Reaction R03222 or R09489 or R12605.
Step 10: Protoporphyrin => Heme. Reaction R00310.

[Further reactions]
  Uroporphyrinogen III => Precorrin 2. 2 S-Adenosyl-L-methionine + Uroporphyrinogen III <=> 2 S-Adenosyl-L-homocysteine + Precorrin 2 (R03194, EC 2.1.1.107). Catalysed by uroporphyrin-III C-methyltransferase: cobA_1 (CFS9_01450), cobA_2 (CFS9_20530).
  Adenosyl cobinamide => Adenosyl cobinamide phosphate. Adenosyl cobinamide + ATP <=> Adenosyl cobinamide phosphate + ADP (R05221, EC 2.7.1.156). Catalysed by adenosylcobinamide kinase / adenosylcobinamide-phosphate guanylyltransferase: cobU (CFS9_07160).
  Adenosyl cobinamide => Adenosyl cobinamide phosphate. Adenosyl cobinamide + GTP <=> Adenosyl cobinamide phosphate + GDP (R06558, EC 2.7.1.156). Catalysed by adenosylcobinamide kinase / adenosylcobinamide-phosphate guanylyltransferase: cobU.
  Adenosyl cobinamide phosphate => Adenosine-GDP-cobinamide. Adenosyl cobinamide phosphate + GTP <=> Adenosine-GDP-cobinamide + Diphosphate (R05222, EC 2.7.7.62). Catalysed by adenosylcobinamide kinase / adenosylcobinamide-phosphate guanylyltransferase: cobU.
  N1-(5-Phospho-alpha-D-ribosyl)-5,6-dimethylbenzimidazole => alpha-Ribazole. N1-(5-Phospho-alpha-D-ribosyl)-5,6-dimethylbenzimidazole + H2O <=> alpha-Ribazole + Orthophosphate (R04594, EC 3.1.3.73). Catalysed by alpha-ribazole phosphatase: cobC (CFS9_07190).
  Uroporphyrinogen I => Coproporphyrinogen I. Uroporphyrinogen I <=> Coproporphyrinogen I + 4 CO2 (R04972, EC 4.1.1.37). Catalysed by uroporphyrinogen decarboxylase: hemE.
  Heme => Heme O. Heme + H2O + trans,trans-Farnesyl diphosphate <=> Heme O + Diphosphate (R07411, EC 2.5.1.141). Catalysed by heme o synthase: cyoE (CFS9_22230).
